Pathway: Mycolic acid biosynthesis - Labrenzia sp. CP4
KEGG pathway lap00074
Organism: Labrenzia sp. CP4 (Prokaryotes > Bacteria > Alphaproteobacteria > Labrenzia)
Projected from a reference pathway through KEGG orthologs, so not all of it need apply to this organism.
Only part of this genome's gene assignments is listed here.
Class: Metabolism > Lipid metabolism

Reactions:
  Malonyl-CoA + Acyl-carrier protein => Malonyl-[acyl-carrier protein]. Malonyl-CoA + Acyl-carrier protein <=> CoA + Malonyl-[acyl-carrier protein] (R01626, EC 2.3.1.39). Catalysed by [acyl-carrier-protein] S-malonyltransferase: ACP90_17255.
  Apo-[acyl-carrier protein] => Acyl-carrier protein. CoA + Apo-[acyl-carrier protein] <=> Adenosine 3',5'-bisphosphate + Acyl-carrier protein (R01625, EC 2.7.8.7). Catalysed by holo-[acyl-carrier protein] synthase: ACP90_18120.
